Pentose phosphate pathway in Lactobacillus crispatus
Subsystem of Lactobacillus crispatus strain UMNLC23 (Tjmoutinho/Lactobacillus), a genome-scale metabolic model of Lactobacillus crispatus. It holds 14 reactions and 16 genes.
The model file names no subsystems; reactions are grouped by the subsystem or pathway that their identifiers have in BiGG, VMH, KEGG or MetaCyc, so a group may be only a fragment of its pathway.

reaction | equation | compartment | EC | gene rule | PMID
rxn00772_c: ATP:D-ribose 5-phosphotransferase | ATP + D-Ribose <-> ADP + H+ + ribose-5-phosphate | cytosol | 2.7.1.15 | 47770__SBML_DOTYSBML_DOT__peg_._992 | -
rxn00770_c: ATP:D-ribose-5-phosphate diphosphotransferase | ATP + ribose-5-phosphate <-> AMP + H+ + PRPP | cytosol | 2.7.6.1 | 47770__SBML_DOTYSBML_DOT__peg_._1535 or 47770__SBML_DOTYSBML_DOT__peg_._1809 | -
rxn00778_c: D-Ribose 1,5-phosphomutase | Ribose 1-phosphate <-> ribose-5-phosphate | cytosol | 5.4.2.2, 5.4.2.7 | 47770__SBML_DOTYSBML_DOT__peg_._1007 | -
rxn01123_c: ATP:2-dehydro-3-deoxy-D-gluconate 6-phosphotransferase | ATP + 2-keto-3-deoxygluconate <-> ADP + H+ + 2-Keto-3-deoxy-6-phosphogluconate | cytosol | 2.7.1.178, 2.7.1.45 | 47770__SBML_DOTYSBML_DOT__peg_._1016 | -
rxn03884_c: 2-dehydro-3-deoxy-D-gluconate-6-phosphate D-glyceraldehyde-3-phosphate-lyase | 2-Keto-3-deoxy-6-phosphogluconate <-> Pyruvate + Glyceraldehyde3-phosphate | cytosol | 4.1.2.-, 4.1.2.14 | 47770__SBML_DOTYSBML_DOT__peg_._1313 and 47770__SBML_DOTYSBML_DOT__peg_._1313 | -
rxn01200_c: Sedoheptulose-7-phosphate:D-glyceraldehyde-3-phosphate glycolaldehyde transferase | Glyceraldehyde3-phosphate + Sedoheptulose7-phosphate -> ribose-5-phosphate + D-Xylulose5-phosphate | cytosol | 2.2.1.1 | - | -
rxn01116_c: D-Ribulose-5-phosphate 3-epimerase | D-Ribulose5-phosphate <-> D-Xylulose5-phosphate | cytosol | 5.1.3.1 | 47770__SBML_DOTYSBML_DOT__peg_._716 or (47770__SBML_DOTYSBML_DOT__peg_._1272 or 47770__SBML_DOTYSBML_DOT__peg_._3) | -
rxn01187_c: D-Xylulose 5-phosphate D-glyceraldehyde-3-phosphate-lyase (adding phosphate; acetyl-phosphate-forming) | Phosphate + D-Xylulose5-phosphate -> H2O + Glyceraldehyde3-phosphate + Acetylphosphate | cytosol | 4.1.2.22, 4.1.2.9 | 47770__SBML_DOTYSBML_DOT__peg_._984 | -
rxn08647_c: ATP:(R)-glycerate 2-phosphotransferase | ATP + Glycerate <-> ADP + H+ + 2-Phospho-D-glycerate | cytosol | 2.7.1.-, 2.7.1.165, 2.7.1.31 | 47770__SBML_DOTYSBML_DOT__peg_._317 | -
rxn01987_c: Deoxyribokinase | ADP + H+ + deoxyribose-5-phosphate <-> ATP + Thyminose | cytosol | 2.7.1.15 | 47770__SBML_DOTYSBML_DOT__peg_._992 | -
rxn01275_c: ATP:D-Gluconate 6-phosphotransferase | ATP + GLCN <-> ADP + H+ + 6-Phospho-D-gluconate | cytosol | 2.7.1.12 | 47770__SBML_DOTYSBML_DOT__peg_._852 or 47770__SBML_DOTYSBML_DOT__peg_._852 | -
rxn01115_c: 6-Phospho-D-gluconate:NADP+ 2-oxidoreductase (decarboxylating) | NADP + 6-Phospho-D-gluconate -> NADPH + CO2 + D-Ribulose5-phosphate | cytosol | 1.1.1.351, 1.1.1.44 | 47770__SBML_DOTYSBML_DOT__peg_._602 | -
rxn01975_c: beta-D-Glucose-6-phosphate:NADP+ 1-oxoreductase | NADP + beta-D-Glucose 6-phosphate <-> NADPH + H+ + 6-phospho-D-glucono-1-5-lactone | cytosol | 1.1.1.49 | 47770__SBML_DOTYSBML_DOT__peg_._906 | -
rxn01476_c: 6-Phospho-D-glucono-1,5-lactone lactonohydrolase | H2O + 6-phospho-D-glucono-1-5-lactone -> H+ + 6-Phospho-D-gluconate | cytosol | 3.1.1.31 | 47770__SBML_DOTYSBML_DOT__peg_._1589 or 47770__SBML_DOTYSBML_DOT__peg_._817 | -